A KEGG organism pathway
Organism: Aggregatimonas sangjinii (Prokaryotes > Bacteria > Bacteroidota > Aggregatimonas) (part 7 of 7)
Projected from a reference pathway through KEGG orthologs, so not all of it need apply to this organism.

[Further reactions]
* Molybdoenzyme molybdenum cofactor <=> Cytidylyl molybdenum cofactor. Molybdoenzyme molybdenum cofactor + CTP <=> Cytidylyl molybdenum cofactor + Diphosphate (R11582, EC 2.7.7.76). Catalysed by molybdenum cofactor cytidylyltransferase: FGM00_08020.
* 5-Oxoproline <=> L-Glutamate. ATP + 5-Oxoproline + 2 H2O <=> ADP + Orthophosphate + L-Glutamate (R00251, EC 3.5.2.9). Catalysed by 5-oxoprolinase (ATP-hydrolysing) subunit A: pxpA (FGM00_06915); 5-oxoprolinase (ATP-hydrolysing) subunit B: pxpB (FGM00_06920).
* Propanoate <=> Propanoyl-CoA. ATP + Propanoate + CoA <=> AMP + Diphosphate + Propanoyl-CoA (R00925, EC 6.2.1.1). Catalysed by acetyl-CoA synthetase: acs.
* Propanoate <=> Propanoyl phosphate. ATP + Propanoate <=> ADP + Propanoyl phosphate (R01353, EC 2.7.2.1). Catalysed by acetate kinase: FGM00_10120.
* D-Tagatose 6-phosphate <=> D-Tagatose 1,6-bisphosphate. D-Tagatose 6-phosphate + ATP <=> D-Tagatose 1,6-bisphosphate + ADP (R03236, EC 2.7.1.11). Catalysed by 6-phosphofructokinase 1: pfkA.
* D-Tagatose 6-phosphate <=> D-Tagatose 1,6-bisphosphate. CTP + D-Tagatose 6-phosphate <=> CDP + D-Tagatose 1,6-bisphosphate (R03237, EC 2.7.1.11). Catalysed by 6-phosphofructokinase 1: pfkA.
* D-Tagatose 6-phosphate <=> D-Tagatose 1,6-bisphosphate. UTP + D-Tagatose 6-phosphate <=> UDP + D-Tagatose 1,6-bisphosphate (R03238, EC 2.7.1.11). Catalysed by 6-phosphofructokinase 1: pfkA.
* D-Tagatose 6-phosphate <=> D-Tagatose 1,6-bisphosphate. ITP + D-Tagatose 6-phosphate <=> IDP + D-Tagatose 1,6-bisphosphate (R03239, EC 2.7.1.11). Catalysed by 6-phosphofructokinase 1: pfkA.
* Putrescine <=> N-Acetylputrescine. Acetyl-CoA + Putrescine <=> CoA + N-Acetylputrescine (R01154, EC 2.3.1.57). Catalysed by diamine N-acetyltransferase: FGM00_09255.
* Creatinine <=> Creatine. Creatinine + H2O <=> Creatine (R01884, EC 3.5.2.10). Catalysed by creatinine amidohydrolase: FGM00_03260.
* L-Glutamate 5-semialdehyde <=> L-Glutamate. L-Glutamate 5-semialdehyde + NAD+ + H2O <=> L-Glutamate + NADH + H+ (R00245, EC 1.2.1.88). Catalysed by 1-pyrroline-5-carboxylate dehydrogenase: pruA.
* 3'-Phosphoadenylyl sulfate <=> Adenylyl sulfate. 3'-Phosphoadenylyl sulfate + H2O <=> Adenylyl sulfate + Orthophosphate (R00508, EC 3.1.3.7). Catalysed by 3'(2'), 5'-bisphosphate nucleotidase: cysQ (FGM00_01150); bifunctional oligoribonuclease and PAP phosphatase NrnA: FGM00_10345.
* Lactose <=> alpha-D-Glucose + D-Galactose. Lactose + H2O <=> alpha-D-Glucose + D-Galactose (R01678, EC 3.2.1.23). Catalysed by beta-galactosidase: FGM00_11530, FGM00_18230.
* sn-Glycerol 3-phosphate <=> Glycerone phosphate. sn-Glycerol 3-phosphate + NAD+ <=> Glycerone phosphate + NADH + H+ (R00842, EC 1.1.1.94). Catalysed by glycerol-3-phosphate dehydrogenase (NAD(P)+): FGM00_17720.
* sn-Glycerol 3-phosphate <=> Glycerone phosphate. sn-Glycerol 3-phosphate + NADP+ <=> Glycerone phosphate + NADPH + H+ (R00844, EC 1.1.1.94). Catalysed by glycerol-3-phosphate dehydrogenase (NAD(P)+): FGM00_17720.
* sn-Glycerol 3-phosphate <=> Glycerol. ATP + Glycerol <=> ADP + sn-Glycerol 3-phosphate (R00847, EC 2.7.1.30). Catalysed by glycerol kinase: glpK (FGM00_18960).
* sn-Glycerol 3-phosphate <=> Glycerone phosphate. sn-Glycerol 3-phosphate + FAD <=> Glycerone phosphate + FADH2 (R00848, EC 1.1.5.3). Catalysed by glycerol-3-phosphate dehydrogenase: FGM00_18965.
* 1-Organyl-2-lyso-sn-glycero-3-phosphocholine <=> 1-Radyl-2-acyl-sn-glycero-3-phosphocholine. 1-Radyl-2-acyl-sn-glycero-3-phosphocholine + H2O <=> 1-Organyl-2-lyso-sn-glycero-3-phosphocholine + Carboxylate (R07387, EC 3.1.1.4). Catalysed by phospholipase A1/A2: FGM00_04915, FGM00_13035.
* 1,2-Diacyl-sn-glycerol <=> Phosphatidate. ATP + 1,2-Diacyl-sn-glycerol <=> ADP + Phosphatidate (R02240, EC 2.7.1.107). Catalysed by diacylglycerol kinase (ATP): FGM00_08295.
* N-Acetyl-D-glucosamine 6-phosphate <=> N-Acetylmuramic acid 6-phosphate. (R)-Lactate + N-Acetyl-D-glucosamine 6-phosphate <=> N-Acetylmuramic acid 6-phosphate + H2O (R08555, EC 4.2.1.126). Catalysed by N-acetylmuramic acid 6-phosphate etherase: murQ (FGM00_05735).
* Globotriaosylceramide <=> Globoside. H2O + Globoside <=> N-Acetyl-D-galactosamine + Globotriaosylceramide (R05963, EC 3.2.1.52). Catalysed by hexosaminidase: FGM00_04245.
* GM3 <=> GM2. GM2 + H2O <=> GM3 + N-Acetyl-D-galactosamine (R06004, EC 3.2.1.52). Catalysed by hexosaminidase: FGM00_04245.
* 5-Dehydro-4-deoxy-D-glucuronate <=> (4S)-4,6-Dihydroxy-2,5-dioxohexanoate (R04383, EC 5.3.1.17). Catalysed by 4-deoxy-L-threo-5-hexosulose-uronate ketol-isomerase: kduI (FGM00_18190).
* 4-Deoxy-L-threo-hex-4-enopyranuronate <=> 5-Dehydro-4-deoxy-D-glucuronate (R13196, EC 4.2.99.25). Catalysed by unsaturated pyranuronate lyase: FGM00_07280, FGM00_07520.
* Cardiolipin <=> Phosphatidylglycerol. 2 Phosphatidylglycerol <=> Cardiolipin + Glycerol (R07390, EC 2.7.8.-). Catalysed by cardiolipin synthase A/B: cls (FGM00_18240).
* D-Glucose 6-phosphate <=> D-Fructose 6-phosphate (R00771, EC 5.3.1.9). Catalysed by glucose-6-phosphate isomerase: FGM00_19150.
* Lactosylceramide <=> Glucosylceramide. Lactosylceramide + H2O <=> Glucosylceramide + D-Galactose (R03355, EC 3.2.1.23). Catalysed by beta-galactosidase: FGM00_11530, FGM00_18230.
* Lactosylceramide sulfate <=> Gangliotriaosylceramide-II3 sulfate. Gangliotriaosylceramide-II3 sulfate + H2O <=> Lactosylceramide sulfate + N-Acetyl-D-galactosamine (R12963, EC 3.2.1.52). Catalysed by hexosaminidase: FGM00_04245.
* Glutathione <=> Cys-Gly. Glutathione + H2O <=> Cys-Gly + L-Glutamate (R00494, EC 3.4.19.13). Catalysed by gamma-glutamyltranspeptidase / glutathione hydrolase: ggt (FGM00_07760), ggt (FGM00_15395).
* Cys-Gly <=> Glycine + L-Cysteine. Cys-Gly + H2O <=> L-Cysteine + Glycine (R00899, EC 3.4.11.2, 3.4.13.-). Catalysed by aminopeptidase N: FGM00_07925; dipeptidase D: FGM00_10370.
* Glutathione <=> (5-L-Glutamyl)-L-amino acid. Glutathione + L-Amino acid <=> Cys-Gly + (5-L-Glutamyl)-L-amino acid (R01262, EC 2.3.2.2). Catalysed by gamma-glutamyltranspeptidase / glutathione hydrolase: ggt.
* R-S-Glutathione <=> R-S-Cysteinylglycine. R-S-Glutathione + H2O <=> R-S-Cysteinylglycine + L-Glutamate (R03916, EC 2.3.2.2). Catalysed by gamma-glutamyltranspeptidase / glutathione hydrolase: ggt.
* R-S-Cysteinylglycine <=> S-Substituted L-cysteine. R-S-Cysteinylglycine + H2O <=> S-Substituted L-cysteine + Glycine (R04951, EC 3.4.11.2, 3.4.13.-). Catalysed by aminopeptidase N: FGM00_07925; dipeptidase D: FGM00_10370.
* Glutathione disulfide <=> Glutathione. 2 Glutathione + NADP+ <=> Glutathione disulfide + NADPH + H+ (R00115, EC 1.8.1.7). Catalysed by glutathione reductase (NADPH): FGM00_15415.
* Nitroalkane <=> Nitrite. Ethylnitronate + Oxygen + Reduced FMN <=> Acetaldehyde + Nitrite + FMN + H2O (R00025, EC 1.13.12.16). Catalysed by nitronate monooxygenase: FGM00_19030.
* (R)-Malate <=> Pyruvate. (R)-Malate + NAD+ <=> Pyruvate + CO2 + NADH + H+ (R00215, EC 1.1.1.83). Catalysed by tartrate dehydrogenase/decarboxylase / D-malate dehydrogenase: FGM00_05265.
* 4-Hydroxy-2-oxoglutarate <=> Glyoxylate. 4-Hydroxy-2-oxoglutarate <=> Pyruvate + Glyoxylate (R00470, EC 4.1.3.42). Catalysed by 2-dehydro-3-deoxyphosphogluconate aldolase / (4S)-4-hydroxy-2-oxoglutarate aldolase: FGM00_07335, FGM00_18150.
* L-Asparagine <=> L-Aspartate. L-Asparagine + H2O <=> L-Aspartate + Ammonia (R00485, EC 3.5.1.1). Catalysed by L-asparaginase: FGM00_10840, FGM00_11105, FGM00_14550; L-asparaginase / beta-aspartyl-peptidase: FGM00_02675.
* Nitrile <=> Ammonia. Nitrile + 2 H2O <=> Carboxylate + Ammonia (R00540, EC 3.5.5.1). Catalysed by nitrilase: FGM00_00415, FGM00_16040.
* L-Asparagine <=> L-Aspartate. ATP + L-Aspartate + L-Glutamine + H2O <=> AMP + Diphosphate + L-Asparagine + L-Glutamate (R00578, EC 6.3.5.4). Catalysed by asparagine synthase (glutamine-hydrolysing): asnB (FGM00_05905), asnB (FGM00_05920), FGM00_12650.
* ITP <=> IMP. ITP + H2O <=> IMP + Diphosphate (R00720, EC 3.6.1.66). Catalysed by XTP/dITP diphosphohydrolase: FGM00_09420.
* ITP <=> IDP. ATP + IDP <=> ADP + ITP (R00722, EC 2.7.4.6). Catalysed by nucleoside-diphosphate kinase: FGM00_10335.
* Ethanol <=> Acetaldehyde. Ethanol + NADP+ <=> Acetaldehyde + NADPH + H+ (R00746, EC 1.1.1.2). Catalysed by alcohol dehydrogenase (NADP+): FGM00_10165.
* Mannitol <=> D-Fructose. Mannitol + NAD+ <=> D-Fructose + NADH + H+ (R00868, EC 1.1.1.67). Catalysed by mannitol 2-dehydrogenase: FGM00_07225.
* Dolichyl phosphate D-mannose <=> GDP-mannose + Dolichyl phosphate. GDP-mannose + Dolichyl phosphate <=> GDP + Dolichyl phosphate D-mannose (R01009, EC 2.4.1.83). Catalysed by dolichol-phosphate mannosyltransferase: FGM00_00075.
* O-Acetyl-L-homoserine <=> L-Homocysteine. O-Acetyl-L-homoserine + Hydrogen sulfide <=> L-Homocysteine + Acetate (R01287, EC 2.5.1.49). Catalysed by O-acetylhomoserine (thiol)-lyase: FGM00_02060.
* 2-Oxosuccinamate <=> Oxaloacetate. 2-Oxosuccinamate + H2O <=> Oxaloacetate + Ammonia (R00348, EC 3.5.1.3). Catalysed by omega-amidase: FGM00_19205.
* Acyl-[acyl-carrier protein] <=> trans-2,3-Dehydroacyl-[acyl-carrier protein]. Acyl-[acyl-carrier protein] + NADP+ <=> trans-2,3-Dehydroacyl-[acyl-carrier protein] + NADPH + H+ (R01404, EC 1.3.1.10, 1.3.1.104). Catalysed by enoyl-[acyl-carrier protein] reductase I: FGM00_09085; enoyl-[acyl-carrier protein] reductase III: FGM00_07600.
* D-Xylose <=> D-Xylulose (R01432, EC 5.3.1.5). Catalysed by xylose isomerase: xylA.
* Cob(I)alamin <=> Cobamide coenzyme. ATP + Cob(I)alamin <=> Triphosphate + Cobamide coenzyme (R01492, EC 2.5.1.17). Catalysed by cob(I)alamin adenosyltransferase: FGM00_11620.
* Deoxycytidine <=> dCMP. dCMP + H2O <=> Deoxycytidine + Orthophosphate (R01664, EC 3.1.3.5). Catalysed by 5'-nucleotidase: FGM00_09130; 5'/3'-nucleotidase: surE.
* Deoxycytidine <=> dCMP. ATP + Deoxycytidine <=> ADP + dCMP (R01666, EC 2.7.1.74). Catalysed by deoxyadenosine/deoxycytidine kinase: FGM00_02050.
* Pyridoxal <=> Pyridoxamine. Pyridoxamine + H2O + Oxygen <=> Pyridoxal + Ammonia + Hydrogen peroxide (R01710, EC 1.4.3.5). Catalysed by pyridoxamine 5'-phosphate oxidase: pdxH, FGM00_03930.
* Pyridoxal <=> Pyridoxine. Pyridoxine + Oxygen <=> Pyridoxal + Hydrogen peroxide (R01711, EC 1.4.3.5). Catalysed by pyridoxamine 5'-phosphate oxidase: pdxH, FGM00_03930.
* O-Acetyl-L-homoserine <=> L-Homocysteine. O-Acetyl-L-homoserine + Thiosulfate + Thioredoxin + H+ <=> L-Homocysteine + Sulfite + Thioredoxin disulfide + Acetate (R02026). Catalysed by O-acetylhomoserine (thiol)-lyase: FGM00_02060.
* (S)-Lactaldehyde <=> Methylglyoxal. (S)-Lactaldehyde + NADP+ <=> Methylglyoxal + NADPH + H+ (R02260, EC 1.1.1.283). Catalysed by methylglyoxal/glyoxal reductase: FGM00_17445.
* Arachidonate <=> Phosphatidylcholine. Phosphatidylcholine + H2O <=> 1-Acyl-sn-glycero-3-phosphocholine + Arachidonate (R01317, EC 3.1.1.4). Catalysed by phospholipase A1/A2: FGM00_04915, FGM00_13035.
* Nicotinamide-beta-riboside <=> Nicotinamide. Nicotinamide-beta-riboside + Orthophosphate <=> Nicotinamide + alpha-D-Ribose 1-phosphate (R02294, EC 2.4.2.1). Catalysed by purine-nucleoside phosphorylase: FGM00_00650.
* Nicotinamide-beta-riboside <=> Nicotinamide D-ribonucleotide. Nicotinamide D-ribonucleotide + H2O <=> Nicotinamide-beta-riboside + Orthophosphate (R02323, EC 3.1.3.5). Catalysed by 5'-nucleotidase: FGM00_09130; 5'/3'-nucleotidase: surE.
* Nicotinamide D-ribonucleotide <=> NAD+. ATP + Nicotinamide D-ribonucleotide <=> Diphosphate + NAD+ (R00137, EC 2.7.7.18). Catalysed by nicotinate-nucleotide adenylyltransferase: FGM00_16435.
* L-Rhamnose <=> L-Rhamnulose (R02437, EC 5.3.1.14). Catalysed by L-rhamnose isomerase / sugar isomerase: FGM00_05460.
* Deoxycytidine <=> Deoxyuridine. Deoxycytidine + H2O <=> Deoxyuridine + Ammonia (R02485, EC 3.5.4.5). Catalysed by cytidine deaminase: cdd.
* Deoxyuridine <=> dUMP. ATP + Deoxyuridine <=> ADP + dUMP (R02099, EC 2.7.1.21). Catalysed by thymidine kinase: FGM00_18555.
* Deoxyuridine <=> dUMP. dUMP + H2O <=> Deoxyuridine + Orthophosphate (R02102, EC 3.1.3.5). Catalysed by 5'-nucleotidase: FGM00_09130; 5'/3'-nucleotidase: surE.
* Deoxyuridine <=> Uracil. Deoxyuridine + Orthophosphate <=> Uracil + 2-Deoxy-D-ribose 1-phosphate (R02484, EC 2.4.2.3, 2.4.2.1). Catalysed by uridine phosphorylase: FGM00_07650; purine-nucleoside phosphorylase: FGM00_00650.
* (R)-S-Lactoylglutathione <=> Methylglyoxal. (R)-S-Lactoylglutathione <=> Glutathione + Methylglyoxal (R02530, EC 4.4.1.5). Catalysed by lactoylglutathione lyase: FGM00_18600.
* beta-D-Fructose 6-phosphate <=> alpha-D-Glucose 6-phosphate. alpha-D-Glucose 6-phosphate <=> beta-D-Fructose 6-phosphate (R02740, EC 5.3.1.9). Catalysed by glucose-6-phosphate isomerase: FGM00_19150.
* 3-Oxoacyl-[acyl-carrier protein] <=> (3R)-3-Hydroxyacyl-[acyl-carrier protein]. (3R)-3-Hydroxyacyl-[acyl-carrier protein] + NADP+ <=> 3-Oxoacyl-[acyl-carrier protein] + NADPH + H+ (R02767, EC 1.1.1.100). Catalysed by 3-oxoacyl-[acyl-carrier protein] reductase: fabG, FGM00_07285, FGM00_07325, FGM00_07515, FGM00_12400, FGM00_13920.
* (3R)-3-Hydroxyacyl-[acyl-carrier protein] <=> trans-2,3-Dehydroacyl-[acyl-carrier protein]. (3R)-3-Hydroxyacyl-[acyl-carrier protein] <=> trans-2,3-Dehydroacyl-[acyl-carrier protein] + H2O (R10208, EC 4.2.1.59). Catalysed by 3-hydroxyacyl-[acyl-carrier-protein] dehydratase: FGM00_07585, FGM00_15720; UDP-3-O-[3-hydroxymyristoyl] N-acetylglucosamine deacetylase / 3-hydroxyacyl-[acyl-carrier-protein] dehydratase: FGM00_06720.
* UDP-N-acetylmuramoyl-L-alanine <=> UDP-N-acetylmuramoyl-L-alanyl-D-glutamate. ATP + UDP-N-acetylmuramoyl-L-alanine + D-Glutamate <=> ADP + Orthophosphate + UDP-N-acetylmuramoyl-L-alanyl-D-glutamate (R02783, EC 6.3.2.9). Catalysed by UDP-N-acetylmuramoylalanine--D-glutamate ligase: murD (FGM00_02545).
* UDP-N-acetylmuramoyl-L-alanyl-gamma-D-glutamyl-L-lysine <=> UDPMurNAc(oyl-L-Ala-D-gamma-Glu-L-Lys-D-Ala-D-Ala). ATP + UDP-N-acetylmuramoyl-L-alanyl-gamma-D-glutamyl-L-lysine + D-Alanyl-D-alanine <=> ADP + Orthophosphate + UDPMurNAc(oyl-L-Ala-D-gamma-Glu-L-Lys-D-Ala-D-Ala) (R04573, EC 6.3.2.10). Catalysed by UDP-N-acetylmuramoyl-tripeptide--D-alanyl-D-alanine ligase: FGM00_01845.
* UDPMurNAc(oyl-L-Ala-D-gamma-Glu-L-Lys-D-Ala-D-Ala) <=> MurAc(oyl-L-Ala-D-gamma-Glu-L-Lys-D-Ala-D-Ala)-diphospho-undecaprenol. UDPMurNAc(oyl-L-Ala-D-gamma-Glu-L-Lys-D-Ala-D-Ala) + di-trans,poly-cis-Undecaprenyl phosphate <=> UMP + MurAc(oyl-L-Ala-D-gamma-Glu-L-Lys-D-Ala-D-Ala)-diphospho-undecaprenol (R05629, EC 2.7.8.13). Catalysed by phospho-N-acetylmuramoyl-pentapeptide-transferase: FGM00_02540.
* MurAc(oyl-L-Ala-D-gamma-Glu-L-Lys-D-Ala-D-Ala)-diphospho-undecaprenol <=> Undecaprenyl-diphospho-N-acetylmuramoyl-(N-acetylglucosamine)-L-alanyl-gamma-D-glutamyl-L-lysyl-D-alanyl-D-alanine. MurAc(oyl-L-Ala-D-gamma-Glu-L-Lys-D-Ala-D-Ala)-diphospho-undecaprenol + UDP-N-acetyl-alpha-D-glucosamine <=> Undecaprenyl-diphospho-N-acetylmuramoyl-(N-acetylglucosamine)-L-alanyl-gamma-D-glutamyl-L-lysyl-D-alanyl-D-alanine + UDP (R05662, EC 2.4.1.227). Catalysed by UDP-N-acetylglucosamine--N-acetylmuramyl-(pentapeptide) pyrophosphoryl-undecaprenol N-acetylglucosamine transferase: murG.
* XTP <=> Xanthosine 5'-phosphate. XTP + H2O <=> Xanthosine 5'-phosphate + Diphosphate (R02720, EC 3.6.1.66). Catalysed by XTP/dITP diphosphohydrolase: FGM00_09420.
* Pantetheine <=> Pantetheine 4'-phosphate. ATP + Pantetheine <=> ADP + Pantetheine 4'-phosphate (R02971, EC 2.7.1.33). Catalysed by type III pantothenate kinase: FGM00_00695.
* UDP-N-acetylmuramoyl-L-alanine <=> UDP-N-acetylmuramate. ATP + UDP-N-acetylmuramate + L-Alanine <=> ADP + Orthophosphate + UDP-N-acetylmuramoyl-L-alanine (R03193, EC 6.3.2.8). Catalysed by UDP-N-acetylmuramate--alanine ligase: FGM00_02560.
* 3'-AMP <=> Adenosine. 3'-AMP + H2O <=> Adenosine + Orthophosphate (R01562, EC 3.1.3.6). Catalysed by 5'/3'-nucleotidase: surE.
* 3'-UMP <=> Uridine. 3'-UMP + H2O <=> Uridine + Orthophosphate (R01877, EC 3.1.3.6). Catalysed by 5'/3'-nucleotidase: surE.
* Carbamate <=> Carbamoyl phosphate. ATP + Carbamate <=> ADP + Carbamoyl phosphate (R01395, EC 6.3.5.5). Catalysed by carbamoyl-phosphate synthase large subunit: carB; carbamoyl-phosphate synthase small subunit: carA.
* D-Allose 6-phosphate <=> D-Allulose 6-phosphate (R09030, EC 5.3.1.6). Catalysed by ribose 5-phosphate isomerase B: FGM00_17915.
* L-Selenocysteine <=> L-Alanine + Hydrogen selenide. L-Selenocysteine + Reduced acceptor <=> Hydrogen selenide + L-Alanine + Acceptor (R03599, EC 4.4.1.16). Catalysed by cysteine desulfurase / selenocysteine lyase: FGM00_17140.
* Linoleate <=> Phosphatidylcholine. Phosphatidylcholine + H2O <=> 1-Acyl-sn-glycero-3-phosphocholine + Linoleate (R07064, EC 3.1.1.4). Catalysed by phospholipase A1/A2: FGM00_04915, FGM00_13035.
* Glutaminyl-tRNA <=> L-Glutamine. ATP + L-Glutamine + tRNA(Gln) <=> AMP + Diphosphate + Glutaminyl-tRNA (R03652, EC 6.1.1.18). Catalysed by glutaminyl-tRNA synthetase: FGM00_17855.
* 5,6-Dihydroxyindole <=> Indole-5,6-quinone. 2 5,6-Dihydroxyindole + Oxygen <=> 2 Indole-5,6-quinone + 2 H2O (R04884, EC 1.14.18.1). Catalysed by tyrosinase: FGM00_04895.
* 3'-CMP <=> Cytidine. 3'-CMP + H2O <=> Cytidine + Orthophosphate (R02370, EC 3.1.3.6). Catalysed by 5'/3'-nucleotidase: surE.
* Globoside <=> alpha-D-Galactosyl-(1->4)-beta-D-galactosyl-(1->4)-beta-D-glucosyl-(1<->1)-ceramide. alpha-D-Galactosyl-(1->4)-beta-D-galactosyl-(1->4)-beta-D-glucosyl-(1<->1)-ceramide + N-Acetyl-D-galactosamine <=> Globoside + H2O (R04184, EC 3.2.1.52). Catalysed by hexosaminidase: FGM00_04245.
* 2-Methylbut-2-enoyl-CoA <=> (S)-2-Methylbutanoyl-CoA. (S)-2-Methylbutanoyl-CoA + Acceptor <=> 2-Methylbut-2-enoyl-CoA + Reduced acceptor (R03172, EC 1.3.8.7). Catalysed by acyl-CoA dehydrogenase: FGM00_12435.
* N-Acetyl-D-galactosaminyl-(N-acetylneuraminyl)-D-galactosyl-D-glucosylceramide <=> GM3. N-Acetyl-D-galactosaminyl-(N-acetylneuraminyl)-D-galactosyl-D-glucosylceramide + H2O <=> GM3 + N-Acetyl-D-galactosamine (R04586, EC 3.2.1.52). Catalysed by hexosaminidase: FGM00_04245.
* L-Selenocystathionine <=> Selenohomocysteine. L-Selenocystathionine + H2O <=> Selenohomocysteine + Ammonia + Pyruvate (R04941, EC 4.4.1.13). Catalysed by cysteine-S-conjugate beta-lyase: FGM00_06405, FGM00_19070.
* Selenohomocysteine <=> L-Selenomethionine. Selenohomocysteine + 5-Methyltetrahydropteroyltri-L-glutamate <=> L-Selenomethionine + Tetrahydropteroyltri-L-glutamate (R09365, EC 2.1.1.13). Catalysed by 5-methyltetrahydrofolate--homocysteine methyltransferase: FGM00_02305, FGM00_02310.
* L-Selenomethionine <=> Selenomethionyl-tRNA(Met). ATP + L-Selenomethionine + tRNA(Met) <=> AMP + Diphosphate + Selenomethionyl-tRNA(Met) (R04773, EC 6.1.1.10). Catalysed by methionyl-tRNA synthetase: metG (FGM00_15470).
* D-Urobilinogen <=> Bilirubin beta-diglucuronide. Bilirubin beta-diglucuronide + 2 H2O + 3 Reduced acceptor <=> D-Urobilinogen + 2 D-Glucuronate + 3 Acceptor (R04979, EC 3.2.1.31). Catalysed by beta-glucuronidase: FGM00_04945, FGM00_12990.
* GA2 <=> Lactosylceramide. GA2 + H2O <=> Lactosylceramide + N-Acetyl-D-galactosamine (R03492, EC 3.2.1.52). Catalysed by hexosaminidase: FGM00_04245.
* Guanosine 3'-phosphate <=> Guanosine. Guanosine 3'-phosphate + H2O <=> Guanosine + Orthophosphate (R02148, EC 3.1.3.6). Catalysed by 5'/3'-nucleotidase: surE.
* trans-3-Chloro-2-propene-1-ol <=> trans-1,3-Dichloropropene. trans-1,3-Dichloropropene + H2O <=> trans-3-Chloro-2-propene-1-ol + Hydrochloric acid (R05367, EC 3.8.1.5). Catalysed by haloalkane dehalogenase: FGM00_04670.
* cis-3-Chloro-2-propene-1-ol <=> cis-1,3-Dichloropropene. cis-1,3-Dichloropropene + H2O <=> cis-3-Chloro-2-propene-1-ol + Hydrochloric acid (R05368, EC 3.8.1.5). Catalysed by haloalkane dehalogenase: FGM00_04670.
* 2-Chloroethanol <=> 1,2-Dichloroethane. 1,2-Dichloroethane + H2O <=> 2-Chloroethanol + Hydrochloric acid (R05284, EC 3.8.1.5). Catalysed by haloalkane dehalogenase: FGM00_04670.
* Chloroacetic acid <=> Glycolate. Chloroacetic acid + H2O <=> Glycolate + Hydrochloric acid (R05287, EC 3.8.1.2). Catalysed by 2-haloacid dehalogenase: FGM00_10170.
* L-Allothreonine <=> Glycine. L-Allothreonine <=> Glycine + Acetaldehyde (R06171, EC 4.1.2.48). Catalysed by threonine aldolase: FGM00_08565.
* (R,R)-Tartaric acid <=> 2-Hydroxy-3-oxosuccinate. (R,R)-Tartaric acid + NAD+ <=> 2-Hydroxy-3-oxosuccinate + NADH + H+ (R06180, EC 1.1.1.93). Catalysed by tartrate dehydrogenase/decarboxylase / D-malate dehydrogenase: FGM00_05265.
* 1-(1-Alkenyl)-sn-glycero-3-phosphoethanolamine <=> O-1-Alk-1-enyl-2-acyl-sn-glycero-3-phosphoethanolamine. O-1-Alk-1-enyl-2-acyl-sn-glycero-3-phosphoethanolamine + H2O <=> 1-(1-Alkenyl)-sn-glycero-3-phosphoethanolamine + Carboxylate (R07379, EC 3.1.1.4). Catalysed by phospholipase A1/A2: FGM00_04915, FGM00_13035.
* Linamarin <=> Acetone cyanohydrin. Linamarin + H2O <=> Acetone cyanohydrin + beta-D-Glucose (R10040, EC 3.2.1.21). Catalysed by beta-glucosidase: FGM00_05325.
* (S)-2-Aminobutanoate <=> 2-Oxobutanoate. (S)-2-Aminobutanoate + 2-Oxoglutarate <=> 2-Oxobutanoate + L-Glutamate (R10991, EC 2.6.1.42). Catalysed by branched-chain amino acid aminotransferase: FGM00_06190, FGM00_12200.
* gamma-L-Glutamyl-L-2-aminobutyrate <=> Ophthalmate. ATP + gamma-L-Glutamyl-L-2-aminobutyrate + Glycine <=> ADP + Orthophosphate + Ophthalmate (R10994, EC 6.3.2.3). Catalysed by glutathione synthase: FGM00_07690, gshB.
* Isomaltose <=> D-Glucose. Isomaltose + H2O <=> alpha-D-Glucose + D-Glucose (R01718, EC 3.2.1.10). Catalysed by oligo-1,6-glucosidase: FGM00_04090, FGM00_11365.
* H. pylori KDO2-lipid IVA <=> Stearoyl-KDO2-lipid IVA. Octadecanoyl-[acyl-carrier protein] + H. pylori KDO2-lipid IVA <=> Stearoyl-KDO2-lipid IVA + Acyl-carrier protein (R12193, EC 2.3.1.-). Catalysed by Kdo2-lipid IVA lauroyltransferase/acyltransferase: FGM00_07745.
* Daidzin <=> Daidzein. Daidzin + H2O <=> Daidzein + beta-D-Glucose (R13051, EC 3.2.1.21). Catalysed by beta-glucosidase: FGM00_05325.
* Acyl-[acyl-carrier protein] + Malonyl-[acyl-carrier protein] <=> 3-Oxoacyl-[acyl-carrier protein] + CO2 + Acyl-carrier protein (R02768, EC 2.3.1.179, 2.3.1.41). Catalysed by 3-oxoacyl-[acyl-carrier-protein] synthase I: FGM00_07580, FGM00_15615, FGM00_15675, FGM00_15695; 3-oxoacyl-[acyl-carrier-protein] synthase II: FGM00_13175, fabF.
* 1,3,4,6-Tetrachloro-1,4-cyclohexadiene + H2O <=> 2,4,5-Trichloro-2,5-cyclohexadiene-1-ol + Hydrochloric acid (R05369, EC 3.8.1.5). Catalysed by haloalkane dehalogenase: FGM00_04670.
* 2,4,5-Trichloro-2,5-cyclohexadiene-1-ol + H2O <=> 2,5-Dichloro-2,5-cyclohexadiene-1,4-diol + Hydrochloric acid (R05370, EC 3.8.1.5). Catalysed by haloalkane dehalogenase: FGM00_04670.

[Other genes on the map]
* FGM00_05055: c-type cytochrome [K00406]
* FGM00_05050: CcoQ/FixQ family Cbb3-type cytochrome c oxidase assembly chaperone [K00407]
* atpB (FGM00_17520): F0F1 ATP synthase subunit A [K02108]
* FGM00_17510: F0F1 ATP synthase subunit B [K02109]
* atpE (FGM00_17515): ATP synthase F0 subunit C [K02110]
* FGM00_17500: F0F1 ATP synthase subunit alpha [K02111; EC 7.1.2.2, 7.2.2.1]
* FGM00_19310: F0F1 ATP synthase subunit beta [K02112; EC 7.1.2.2, 7.2.2.1]
* atpH (FGM00_17505): ATP synthase F1 subunit delta [K02113]
* FGM00_19315: F0F1 ATP synthase subunit epsilon [K02114]
* atpG (FGM00_17495): ATP synthase F1 subunit gamma [K02115]
* FGM00_14315: cytochrome c oxidase subunit I [K02274; EC 7.1.1.9]
* FGM00_14320: cytochrome c oxidase subunit II [K02275; EC 7.1.1.9]
* FGM00_14145: cytochrome oxidase subunit III [K02276; EC 7.1.1.9]
* FGM00_14150: heme-copper oxidase subunit III [K02276; EC 7.1.1.9]
* FGM00_14140: hypothetical protein [K02277; EC 7.1.1.9]
* nagB (FGM00_05725): glucosamine-6-phosphate deaminase [K02564; EC 3.5.99.6]
* FGM00_02530: PASTA domain-containing protein [K03587; EC 3.4.16.4]
* FGM00_03590: NAD(P)/FAD-dependent oxidoreductase [K03885; EC 1.6.5.9]
* FGM00_18135: hypothetical protein [K05365; EC 2.4.99.28, 3.4.16.4]
* FGM00_03690: penicillin-binding protein [K05366; EC 2.4.99.28, 3.4.16.4]
* FGM00_17370: penicillin-binding protein [K05366; EC 2.4.99.28, 3.4.16.4]
* pbpC (FGM00_18955): penicillin-binding protein 1C [K05367; EC 2.4.99.28]
* mrdA (FGM00_00830): penicillin-binding protein 2 [K05515; EC 3.4.16.4]
* FGM00_10255: D-alanyl-D-alanine carboxypeptidase [K07259; EC 3.4.16.4, 3.4.21.-]
* crtI (FGM00_06240): phytoene desaturase [K10210; EC 1.14.99.44]
* ccoN (FGM00_05045): cytochrome-c oxidase, cbb3-type subunit I [K15862; EC 7.1.1.9]
* FGM00_00345: VCBS repeat-containing protein [K21162]
* FGM00_05775: hypothetical protein [K21162]
* FGM00_15570: hypothetical protein [K21162]
* FGM00_05470: alpha-hydroxy-acid oxidizing protein [K29125; EC 1.1.5.15]

The pathway described above: Metabolic pathways - Aggregatimonas sangjinii
KEGG pathway asag01100

[Modules complete in this genome]
* Lysine biosynthesis, DAP aminotransferase pathway, aspartate => lysine (M00527)
* Valine/isoleucine biosynthesis, pyruvate => valine / 2-oxobutanoate => isoleucine (M00019)
* Tryptophan biosynthesis, chorismate => tryptophan (M00023)
* C10-C20 isoprenoid biosynthesis, bacteria (M00364)
* Histidine biosynthesis, PRPP => histidine (M00026)
* Methionine degradation (M00035)
* De novo purine biosynthesis, PRPP + glutamine => IMP (M00048)
* Adenine ribonucleotide biosynthesis, IMP => ADP,ATP (M00049)
* Guanine ribonucleotide biosynthesis, IMP => GDP,GTP (M00050)
* Pyrimidine ribonucleotide biosynthesis, UMP => UDP/UTP,CDP/CTP (M00052)
* Cytochrome c oxidase, cbb3-type (M00156)
* Deoxyribonucleotide biosynthesis, ADP/GDP/CDP/UDP => dATP/dGTP/dCTP/dUTP (M00053)
* beta-Oxidation, acyl-CoA synthesis (M00086)
* CMP-KDO biosynthesis, ribulose-5P => CMP-KDO (M00063)
* Histidine degradation, histidine => N-formiminoglutamate => glutamate (M00045)
* Citrate cycle, first carbon oxidation, oxaloacetate => 2-oxoglutarate (M00010)
* Citrate cycle, second carbon oxidation, 2-oxoglutarate => oxaloacetate (M00011)
* Glycolysis, core module involving three-carbon compounds (M00002)
* Gluconeogenesis, oxaloacetate => fructose-6P (M00003)
* Pentose phosphate pathway (Pentose phosphate cycle) (M00004)
* PRPP biosynthesis, ribose-5P => PRPP (M00005)
* Pentose phosphate pathway, oxidative phase, glucose-6P => ribulose-5P (M00006)
* Glycolysis (Embden-Meyerhof pathway), glucose => pyruvate (M00001)
* Pentose phosphate pathway, non-oxidative phase, fructose-6P => ribose-5P (M00007)
* Citrate cycle (TCA cycle, Krebs cycle) (M00009)
* Proline biosynthesis, glutamate => proline (M00015)
* Threonine biosynthesis, aspartate => homoserine => threonine (M00018)
* Coenzyme A biosynthesis, pantothenate => CoA (M00120)
* Heme biosynthesis, plants and bacteria, glutamate => heme (M00121)
* Biotin biosynthesis, pimeloyl-ACP/CoA => biotin (M00123)
* Lycopene biosynthesis, geranylgeranyl-PP => lycopene (M00097)
* Assimilatory sulfate reduction, sulfate => H2S (M00176)
* Isoleucine biosynthesis, pyruvate => 2-oxobutanoate (M00535)
* Cytochrome c oxidase, prokaryotes (M00155)
* Glycine cleavage system (M00621)
* F-type ATPase, prokaryotes and chloroplasts (M00157)
* Phosphate acetyltransferase-acetate kinase pathway, acetyl-CoA => acetate (M00579)
* Leucine biosynthesis, 2-oxoisovalerate => 2-oxoisocaproate (M00432)
* Fatty acid biosynthesis, initiation (M00082)
* Fatty acid biosynthesis, elongation (M00083)
* CAM (Crassulacean acid metabolism), dark (M00168)
* Pyruvate oxidation, pyruvate => acetyl-CoA (M00307)
* Phosphatidylethanolamine (PE) biosynthesis, PA => PS => PE (M00093)
* dTDP-L-Rha biosynthesis, Glc-1P => dTDP-L-Rha (M00793)
* Lipoic acid biosynthesis, plants and bacteria, octanoyl-ACP => dihydrolipoyl-E2/H (M00881)
* UDP-L-FucNAc biosynthesis, UDP-GlcNAc => UDP-L-FucNAc (M00923)
* Proline degradation, proline => glutamate (M00970)
* Proline metabolism (M00972)
* GDP-L-Fuc biosynthesis, GDP-Man => GDP-L-Fuc (M01016)
* UDP-GalNAcA biosynthesis, UDP-GlcNAc => UDP-GalNAcA (M01036)
* UDP-GlcA/GalA biosynthesis, UDP-Glc => UDP-GlcA => UDP-GalA (M00999)
* UDP-ManNAc3NAcA biosynthesis, UDP-GlcNAc => UDP-ManNAc3NAcA (M01035)
* UDP-ManNAcA biosynthesis, UDP-GlcNAc => UDP-ManNAcA (M01014)
* Zeaxanthin biosynthesis, lycopene => beta-carotene => zeaxanthin (M01045)
* GDP-Man biosynthesis, Fru-6P => GDP-Man (M01000)

[Related pathways]
* Glycolysis / Gluconeogenesis; Citrate cycle (TCA cycle); Pentose phosphate pathway; Pentose and glucuronate interconversions; Fructose and mannose metabolism; Galactose metabolism; Ascorbate and aldarate metabolism; Fatty acid biosynthesis; Fatty acid degradation; Mycolic acid biosynthesis; Ubiquinone and other terpenoid-quinone biosynthesis; Oxidative phosphorylation; Arginine biosynthesis; Purine metabolism; Pyrimidine metabolism; Alanine, aspartate and glutamate metabolism; Glycine, serine and threonine metabolism; Monobactam biosynthesis; Cysteine and methionine metabolism; Valine, leucine and isoleucine degradation; Valine, leucine and isoleucine biosynthesis; Lysine biosynthesis; Lysine degradation; Arginine and proline metabolism; Carbapenem biosynthesis; Histidine metabolism; Tyrosine metabolism; Phenylalanine metabolism; Chlorocyclohexane and chlorobenzene degradation; Benzoate degradation; Tryptophan metabolism; Phenylalanine, tyrosine and tryptophan biosynthesis; Novobiocin biosynthesis; Phenazine biosynthesis; beta-Alanine metabolism; Taurine and hypotaurine metabolism; Selenocompound metabolism; Cyanoamino acid metabolism; D-Amino acid metabolism; Glutathione metabolism; Starch and sucrose metabolism; Other glycan degradation; Amino sugar and nucleotide sugar metabolism; Streptomycin biosynthesis; Polyketide sugar unit biosynthesis; Acarbose and validamycin biosynthesis; Lipopolysaccharide biosynthesis; Biosynthesis of various nucleotide sugars; Exopolysaccharide biosynthesis; Peptidoglycan biosynthesis; Teichoic acid biosynthesis; Glycerolipid metabolism; Glycerophospholipid metabolism; Ether lipid metabolism; alpha-Linolenic acid metabolism; Sphingolipid metabolism; Pyruvate metabolism; Chloroalkane and chloroalkene degradation; Aminobenzoate degradation; Glyoxylate and dicarboxylate metabolism; Nitrotoluene degradation; Propanoate metabolism; Styrene degradation; Butanoate metabolism; C5-Branched dibasic acid metabolism; One carbon pool by folate; Methane metabolism; Carbon fixation by Calvin cycle; Other carbon fixation pathways; Thiamine metabolism; Riboflavin metabolism; Vitamin B6 metabolism; Nicotinate and nicotinamide metabolism; Pantothenate and CoA biosynthesis; Biotin metabolism; Lipoic acid metabolism; Folate biosynthesis; Porphyrin metabolism; Terpenoid backbone biosynthesis; Carotenoid biosynthesis; Pinene, camphor and geraniol degradation; Nitrogen metabolism; Sulfur metabolism; Caprolactam degradation; Degradation of flavonoids; Steroid degradation; Biosynthesis of various plant secondary metabolites; Biosynthesis of unsaturated fatty acids
